Cardiolipin Biosynthesis CL(18:1(9Z)/18:1(9Z)/20:0/20:1(13Z)) (SMP0081559, PW082575)

Organism: Arabidopsis thaliana
Category: Metabolic

Description:
Cardiolipin (CL) is an important component of the inner mitochondrial membrane, and it is essential for the optimal function of numerous enzymes that are involved in mitochondrial energy metabolism (Wikipedia). Cardiolipin biosynthesis occurs mainly in the mitochondria. All membrane-localized enzymes are coloured dark green in the image. First, dihydroxyacetone phosphate (or glycerone phosphate) from glycolysis is used by the chloroplastic enzyme glycerol-3-phosphate dehydrogenase [NAD(+)] to synthesize sn-glycerol 3-phosphate. Second, the mitochondrial enzyme glycerol-3-phosphate acyltransferase esterifies an acyl-group to the sn-1 position of sn-glycerol 3-phosphate to form 1-acyl-sn-glycerol 3-phosphate (lysophosphatidic acid or LPA). Third, the enzyme 1-acyl-sn-glycerol-3-phosphate acyltransferase converts LPA into phosphatidic acid (PA or 1,2-diacyl-sn-glycerol 3-phosphate) by esterifying an acyl-group to the sn-2 position of the glycerol backbone. PA is then transferred to the inner mitochondrial membrane to continue cardiolipin synthesis. Fourth, magnesium-dependent phosphatidate cytidylyltransferase catalyzes the conversion of PA into CDP-diacylglycerol. Fifth, CDP-diacylglycerol--glycerol-3-phosphate 3-phosphatidyltransferase synthesizes phosphatidylglycerophosphate (PGP). Sixth, phosphatidylglycerophosphatase and protein-tyrosine phosphatase dephosphorylates PGP to form phosphatidylglycerol (PG). Last, cardiolipin synthase catalyzes the synthesis of cardiolipin by transferring a phosphatidyl group from a second CDP-diacylglycerol to PG. It requires a divalent metal cation cofactor.

Reactions:
1. NADH + Dihydroxyacetone phosphate + Hydrogen Ion => NAD + Glycerol 3-phosphate; catalyst: Glycerol-3-phosphate dehydrogenase [NAD(+)], chloroplastic (DHAPRD)
2. Oleoyl-CoA + Glycerol 3-phosphate => Coenzyme A + LPA(18:1(9Z)/0:0); catalyst: glycerol-3-phosphate acyltransferase 1 (GPAT1)
3. LPA(18:1(9Z)/0:0) + Oleoyl-CoA => Coenzyme A + PA(18:1(9Z)/18:1(9Z)); catalyst: 1-acyl-sn-glycerol-3-phosphate acyltransferase 3 (LPAT3)
4. Transport: PA(18:1(9Z)/18:1(9Z)) [Mitochondrial Outer Membrane] => PA(18:1(9Z)/18:1(9Z)) [Mitochondrial Inner Membrane]
5. Cytidine triphosphate + PA(18:1(9Z)/18:1(9Z)) => CDP-DG(18:1(9Z)/18:1(9Z)) + Pyrophosphate; catalyst: Phosphatidate cytidylyltransferase 1 (CDS1); EC 2.7.7.41
6. CDP-DG(18:1(9Z)/18:1(9Z)) + Glycerol 3-phosphate => Cytidine monophosphate + PGP(18:1(9Z)/18:1(9Z)); catalyst: CDP-diacylglycerol--glycerol-3-phosphate 3-phosphatidyltransferase 1, chloroplastic (PGP1); EC 2.7.8.5
7. Water + PGP(18:1(9Z)/18:1(9Z)) => PG(18:1(9Z)/18:1(9Z)) + Phosphate; catalyst: Putative dual specificity protein phosphatase DSP8 (AT2G35680)
8. PG(18:1(9Z)/18:1(9Z)) + CDP-DG(20:0/20:1(13Z)) => CL(18:1(9Z)/18:1(9Z)/20:0/20:1(13Z)) + Cytidine monophosphate; catalyst: Cardiolipin synthase (CMP-forming), mitochondrial (CLS)

Linked pathways:
Glycolysis via Dihydroxyacetone phosphate

Proteins:
Cardiolipin synthase (CMP-forming), mitochondrial (CLS, Q93YW7); Phosphatidate cytidylyltransferase 1 (CDS1, O04928); 1-acyl-sn-glycerol-3-phosphate acyltransferase 3 (LPAT3, Q9SYC8); Putative dual specificity protein phosphatase DSP8 (AT2G35680, Q9ZQP1); glycerol-3-phosphate acyltransferase 1 (GPAT1, Q9SHJ5); CDP-diacylglycerol--glycerol-3-phosphate 3-phosphatidyltransferase 1, chloroplastic (PGP1, O80952); Glycerol-3-phosphate dehydrogenase [NAD(+)] 1, chloroplastic (DHAPRD, Q9SCX9)

Metabolites:
CDP-DG(18:1(9Z)/18:1(9Z)); CDP-DG(20:0/20:1(13Z)); CL(18:1(9Z)/18:1(9Z)/20:0/20:1(13Z)); Coenzyme A; Cytidine monophosphate; Cytidine triphosphate; Dihydroxyacetone phosphate; Glycerol 3-phosphate; Hydrogen Ion; LPA(18:1(9Z)/0:0); NAD; NADH; Oleoyl-CoA; PA(18:1(9Z)/18:1(9Z)); PG(18:1(9Z)/18:1(9Z)); PGP(18:1(9Z)/18:1(9Z)); Phosphate; Pyrophosphate; Water